One subsystem of 2775506928_genes (wtscott31/megasphaera-mjr8396c-gem), a genome-scale metabolic model of an organism or community that the file does not name: 3 reactions and 3 genes.

reaction | equation | compartment | EC | gene rule | PMID
S-adenosyl-L-methionine carboxy-lyase [(5-deoxy-5-adenosyl)(3-aminopropyl)methylsulfonium-forming] | H+ + S-Adenosyl-L-methionine => CO2 + S-Adenosylmethioninamine | cytosol | 4.1.1.50 | 2776383144 | -
S-adenosylmethioninamine:cadaverine 3-aminopropyltransferase | S-Adenosylmethioninamine + Cadaverine <=> H+ + 5-Methylthioadenosine + Aminopropylcadaverine | cytosol | 2.5.1.16 | 2776381523 | -
L-lysine carboxy-lyase (cadaverine-forming) | H+ + L-Lysine => CO2 + Cadaverine | cytosol | 4.1.1.18 | 2776381336 | -

Subsystem: aminopropylcadaverine biosynthesis